Methane metabolism in Ketogulonicigenium vulgare (strain Y25)
Subsystem of Path2Models BMID000000141904, a genome-scale metabolic model of Ketogulonicigenium vulgare (strain Y25). It holds 28 reactions and 40 genes.
The model assigns no subsystems; reactions are grouped by the KEGG pathway of their KEGG reaction, so a group may be only a fragment of its pathway. Arrows are two-way because the pipeline did not curate directions.

- D-fructofuranose 1,6-bisphosphate(4-) <=> D-glyceraldehyde 3-phosphate + glycerone phosphate in the intracellular. D-fructose-1,6-bisphosphate D-glyceraldehyde-3-phosphate-lyase (glycerone-phosphate-forming) (EC 4.1.2.13), encoded by EIO_1171 or MetaCyc_GHQW_1171_MONOMER.
- H2O + D-fructofuranose 1,6-bisphosphate(4-) <=> beta-D-fructofuranose 6-phosphate(2-) + phosphate in the intracellular. D-Fructose-1,6-bisphosphate 1-phosphohydrolase (EC 3.1.3.11), encoded by EIO_2462 or MetaCyc_GHQW_2462_MONOMER.
- H(+) + D-fructofuranose 1,6-bisphosphate(4-) + ADP <=> ATP + beta-D-fructofuranose 6-phosphate(2-) in the intracellular. ATP:D-fructose-6-phosphate 1-phosphotransferase (EC 2.7.1.11), encoded by EIO_2462.
- H(+) + NADH(2-) + oxaloacetate <=> NAD(+) + (S)-malate in the intracellular. (S)-malate:NAD+ oxidoreductase (EC 1.1.1.299, 1.1.1.37, 1.1.1.38), encoded by EIO_0118.
- CoA + ATP + (S)-malate <=> (S)-malyl-CoA + ADP + phosphate in the intracellular. (S)-Malate:CoA ligase (ADP-forming) (EC 6.2.1.9), encoded by MetaCyc_GHQW_117_MONOMER.
- acetyl-CoA(4-) + glyoxylate <=> (S)-malyl-CoA in the intracellular. (3S)-3-carboxy-3-hydroxypropanoyl-CoA glyoxylate-lyase (acetyl-CoA-forming) (EC 4.1.3.24), no gene assigned.
- H(+) + NADH(2-) + 3-phospho-hydroxypyruvate <=> 3-phospho-D-glycerate + NAD(+) in the intracellular. 3-Phospho-D-glycerate:NAD+ 2-oxidoreductase (EC 1.1.1.95), encoded by EIO_0005 or EIO_2961 or MetaCyc_GHQW_2960_MONOMER or MetaCyc_GHQW_5_MONOMER.
- 3-phospho-D-glycerate <=> 2-phospho-D-glycerate in the intracellular. 2-Phospho-D-glycerate 2,3-phosphomutase (EC 5.4.2.1, 5.4.2.4), encoded by EIO_2619 or MetaCyc_GHQW_2618_MONOMER.
- H2O + phosphoenolpyruvate <=> 2-phospho-D-glycerate in the intracellular. 2-phospho-D-glycerate hydro-lyase (phosphoenolpyruvate-forming) (EC 4.2.1.11), encoded by EIO_2095 or MetaCyc_GHQW_2095_MONOMER.
- H(+) + 2-phospho-D-glycerate + ADP <=> D-glycerate + ATP in the intracellular. ATP:(R)-glycerate 2-phosphotransferase (EC 2.7.1.165, 2.7.1.31), encoded by MetaCyc_GHQW_1613_MONOMER.
- H(+) + NADH(2-) + 3-hydroxypyruvate <=> D-glycerate + NAD(+) in the intracellular. D-Glycerate:NAD+ 2-oxidoreductase (EC 1.1.1.26, 1.1.1.29, 1.1.1.79, 1.1.1.81), encoded by EIO_1613.
- H(+) + NADH(2-) + S-formylglutathionate(1-) <=> S-(hydroxymethyl)glutathione(1-) + NAD(+) in the intracellular. S-(hydroxymethyl)glutathione dehydrogenase (EC 1.-.-.-, 1.1.1.284), encoded by EIO_0283.
- formaldehyde + glutathione <=> S-(hydroxymethyl)glutathione(1-) in the intracellular. S-(hydroxymethyl)glutathione synthase (EC 4.4.1.22), no gene assigned.
- H(+) + NADH(2-) + formaldehyde <=> methanol + NAD(+) in the intracellular. methanol:NAD+ oxidoreductase (EC 1.1.1.244), encoded by EIO_2293 or EIO_2937.
- hydrogen peroxide + formaldehyde <=> methanol + dioxygen in the intracellular. Methanol:oxygen oxidereductase (EC 1.1.3.13), encoded by EIO_2293 or EIO_2937.
- 2 H(+) + 2 ferrocytochrome c + formaldehyde <=> methanol + 2 ferricytochrome c in the intracellular. methanol:ferricytochrome-c oxidoreductase (EC 1.1.2.7), encoded by EIO_2293 or EIO_2937.
- 2-oxoglutarate + O-phospho-L-serine <=> 3-phospho-hydroxypyruvate + L-glutamate in the intracellular. 3-Phosphoserine:2-oxoglutarate aminotransferase (EC 2.6.1.52), encoded by EIO_0004 or MetaCyc_GHQW_4_MONOMER.
- H2O + O-phospho-L-serine <=> L-serine + phosphate in the intracellular. O-phospho-L-serine phosphohydrolase (EC 3.1.3.2, 3.1.3.26, 3.1.3.3, 3.1.3.8), encoded by EIO_2866 or MetaCyc_GHQW_2865_MONOMER.
- L-serine + glyoxylate <=> glycine + 3-hydroxypyruvate in the intracellular. L-Serine:glyoxylate aminotransferase (EC 2.6.1.45), encoded by EIO_2210 or EIO_2173 or MetaCyc_GHQW_2210_MONOMER.
- (6R)-5,10-methylenetetrahydrofolate + H2O + glycine <=> L-serine + (6S)-5,6,7,8-tetrahydrofolate in the intracellular. 5,10-Methylenetetrahydrofolate:glycine hydroxymethyltransferase (EC 2.1.2.1), encoded by EIO_2173 or EIO_1625 or MetaCyc_GHQW_2173_MONOMER.
- H2O + glycine + 5,10-methylenetetrahydromethanopterin(3-) <=> L-serine + 5,6,7,8-tetrahydromethanopterin(3-) in the intracellular. 5,10-methylenetetrahydromethanopterin:glycine hydroxymethyltransferase (EC 2.1.2.-, 2.1.2.1), encoded by EIO_2173.
- H2O + S-formylglutathionate(1-) <=> H(+) + formate + glutathione in the intracellular. S-Formylglutathione hydrolase (EC 3.1.2.12), encoded by EIO_0282.
- H(+) + oxaloacetate + phosphate <=> CO(2) + H2O + phosphoenolpyruvate in the intracellular. phosphate:oxaloacetate carboxy-lyase (adding phosphate;phosphoenolpyruvate-forming) (EC 4.1.1.31), encoded by EIO_0221.
- H(+) + CO(2) + reduced ferredoxin + acetyl-CoA(4-) <=> CoA + oxidized ferredoxin + pyruvate in the intracellular. pyruvate:ferredoxin 2-oxidoreductase (CoA-acetylating) (EC 1.2.7.-, 1.2.7.1), encoded by EIO_0111 or EIO_0414 or EIO_1167 or EIO_1168 or EIO_1169.
- H2O + pyruvate + ATP <=> 2 H(+) + AMP + phosphoenolpyruvate + phosphate in the intracellular. ATP:pyruvate,water phosphotransferase (EC 2.7.9.2), encoded by EIO_0203.
- acetyl phosphate(2-) + ADP <=> acetate + ATP in the intracellular. ATP:acetate phosphotransferase (EC 2.7.2.1, 2.7.2.15), no gene assigned.
- diphosphate(3-) + AMP + acetyl-CoA(4-) <=> CoA + acetate + ATP in the intracellular. Acetate:CoA ligase (AMP-forming) (EC 6.2.1.1), encoded by EIO_0385 or MetaCyc_GHQW_385_MONOMER or MetaCyc_GHQW_386_MONOMER.
- CoA + acetyl phosphate(2-) <=> acetyl-CoA(4-) + phosphate in the intracellular. acetyl-CoA:phosphate acetyltransferase (EC 2.3.1.8), encoded by MetaCyc_GHQW_3306_MONOMER.